AGORA2 Streptococcus agalactiae STIR CD 26: Squalene and cholesterol synthesis
Organism: Streptococcus agalactiae STIR CD 26
7 reactions and 14 genes.

1. (2E,6E)-farnesyl-diphosphate diphosphate-lyase(alpha-farnesene-forming)
   Farnesyl diphosphate ⇌ alpha-Farnesene + Diphosphate  (cytosol)
   Genes: WP_001269902.1 or SAG0130_RS111340

2. Hydroxymethylglutaryl CoA reductase (ir), EC 1.1.1.88
   2 H+ + Hydroxymethylglutaryl-CoA + 2 NADH → CoA + (R)-mevalonate + 2 NAD+  (cytosol)
   Genes: SAG0130_RS111030

3. Mevalonate Kinase (ATP) Cytosol
   ATP + (R)-mevalonate → (R)-5-phosphonatomevalonate(3-) + ADP + H+  (cytosol)
   Genes: (SAG0130_RS111075 or WP_000659719.1) or (WP_000164273.1 or SAG0130_RS114455)

4. Phosphomevalonate Kinase, Cytosol
   (R)-5-phosphonatomevalonate(3-) + ATP → (R)-5-Diphosphomevalonate + ADP  (cytosol)
   Genes: SAG0130_RS111065 or WP_000241520.1

5. Diphosphomevalonate Decarboxylase, Cytosol
   (R)-5-Diphosphomevalonate + ATP → ADP + CO2 + Isopentenyl diphosphate + phosphate  (cytosol)
   Genes: WP_000348826.1 or SAG0130_RS111070

6. Isopentenyl-Diphosphate D-Isomerase, EC 5.3.3.2
   Isopentenyl diphosphate ⇌ Dimethylallyl diphosphate  (cytosol)
   Genes: SAG0130_RS111060

7. Hydroxymethylglutaryl CoA synthase, EC 2.3.3.10
   CoA + H+ + Hydroxymethylglutaryl-CoA ⇌ Acetoacetyl-CoA + Acetyl-CoA + H2O  (cytosol)
   Genes: SAG0130_RS111025 or WP_001244949.1

Genes: WP_000348826.1, SAG0130_RS111070, WP_001269902.1, SAG0130_RS111340, SAG0130_RS111030, SAG0130_RS111025, WP_001244949.1, SAG0130_RS111060, SAG0130_RS111075, WP_000659719.1, WP_000164273.1, SAG0130_RS114455, SAG0130_RS111065, WP_000241520.1